KBase model GCF_000355675.1: Lysine degradation
Organism: Thalassolituus oleivorans MIL-1
4 reactions and 5 genes.
The model file names no subsystems; reactions are grouped by the subsystem or pathway that their identifiers have in BiGG, VMH, KEGG or MetaCyc, so a group may be only a fragment of its pathway.

- L-Lysine + H+ => CO2 + Cadaverine in the cytosol. L-lysine carboxy-lyase (cadaverine-forming) (EC 4.1.1.18), encoded by TOL_RS04270. KEGG R00462.
- 2-Oxo-6-aminocaproate => H2O + H+ + delta1-Piperideine-2-carboxylate in the cytosol. 6-Amino-2-oxohexanoate cyclation, no gene assigned. KEGG R04175.
- L-Lysine <=> L-beta-Lysine in the cytosol. L-Lysine 2,3-aminomutase (EC 5.4.3.2), encoded by epmB [TOL_RS14700]. KEGG R00461.
- NADH + H+ + Crotonyl-CoA => NAD + Butyryl-CoA in the cytosol. Butanoyl-CoA:(acceptor) 2,3-oxidoreductase (EC 1.3.1.44, 1.3.8.1), encoded by TOL_RS12590 or (TOL_RS10390 and TOL_RS03470). KEGG R01171.